Agrobacterium tumefaciens str. C58 SEED model (ModelSEED/ProjectNotebooks): Cobalamin synthesis
Organism: Agrobacterium fabrum str. C58
5 reactions and 5 genes.

1. L-threonine-O-3-phosphate carboxy-lyase (rxn04385), EC 4.1.1.81
   H+ + L-Threonine phosphate → CO2 + (R)-1-Aminopropan-2-yl phosphate  (cytosol)
   Genes: peg.2099

2. Nicotinate-nucleotide:dimethylbenzimidazole (rxn02897), EC 2.4.2.21
   Nicotinate ribonucleotide + Dimethylbenzimidazole ⇌ H+ + Niacin + alpha-Ribazole 5'-phosphate  (cytosol)
   Genes: peg.249

3. Adenosyl cobinamide phosphate guanyltransferase (rxn03537), EC 2.7.7.62
   GTP + H+ + Adenosyl cobinamide phosphate ⇌ PPi + Adenosylcobinamide-GDP  (cytosol)
   Genes: peg.2594

4. Adenosylcobalamin 5'-phosphate synthase (rxn03538), EC 2.7.8.26
   alpha-Ribazole + Adenosylcobinamide-GDP ⇌ GMP + Calomide  (cytosol)
   Genes: peg.250

5. adenosylcobyric acid synthase (glutamine-hydrolysing) (rxn03540), EC 6.3.5.10
   4 H2O + 4 ATP + 4 L-Glutamine + Adenosyl cobyrinate diamide ⇌ 4 ADP + 4 Phosphate + 4 L-Glutamate + 4 H+ + Adenosylcobyric acid  (cytosol)
   Genes: peg.2097